TRANSPORT, MITOCHONDRIAL in an organism or community that the file does not name (part 1 of 2)
Subsystem of reduced_model_S38 (LewisLabUCSD/iCHO3K), a genome-scale metabolic model of an organism or community that the file does not name. It holds 319 reactions and 70 genes.

1. 11-deoxycorticosterone intracellular transport (11DOCRTSTRNtm)
   11-deoxycorticosterone [cytosol] ⇌ 11-deoxycorticosterone [mitochondrion]

2. transport of 3aib D into mitochondria (3AIB_Dtm)
   d-3-amino-isobutanoate [cytosol] ⇌ d-3-amino-isobutanoate [mitochondrion]

3. 3-methyl-2-oxobutanoate mitochondrial transport via proton symport (3MOBt2im)
   proton [cytosol] + 3-methyl-2-oxobutanoate [cytosol] ⇌ proton [mitochondrion] + 3-methyl-2-oxobutanoate [mitochondrion]

4. 3-Methyl-2-oxopentanoate mitochondrial transport via proton symport (3MOPt2im)
   proton [cytosol] + (s)-3-methyl-2-oxopentanoate [cytosol] ⇌ proton [mitochondrion] + (s)-3-methyl-2-oxopentanoate [mitochondrion]

5. 4-methyl-2-oxopentanoate mitochondrial transport via proton symport (4MOPt2im)
   proton [cytosol] + 4-methyl-2-oxopentanoate [cytosol] ⇌ proton [mitochondrion] + 4-methyl-2-oxopentanoate [mitochondrion]

6. 4-methylpentanal transport (mitochondria) (4MPTNLtm)
   4-methylpentanal [cytosol] ⇌ 4-methylpentanal [mitochondrion]

7. Transport of 5, 8, 11, 14, 17-Eicosapentenoic Acid, Mitochondrial (5EIPENCtm)
   proton [cytosol] + 5,8,11,14,17-eicosapentenoic acid [mitochondrion] → proton [mitochondrion] + 5,8,11,14,17-eicosapentenoic acid [cytosol]
   Genes: Ucp1

8. Acetoacetate mitochondrial transport via H+ symport (ACACt2m)
   proton [cytosol] + acetoacetate [cytosol] ⇌ proton [mitochondrion] + acetoacetate [mitochondrion]
   Genes: Slc16a1

9. acetaldehyde mitochondrial diffusion (ACALDtm)
   acetaldehyde [mitochondrion] ⇌ acetaldehyde [cytosol]

10. acetone mitochondrial transport via proton symport (ACETONEt2m)
   proton [cytosol] + Acetone [cytosol] ⇌ proton [mitochondrion] + Acetone [mitochondrion]
   Genes: Slc16a1

11. O-acetylcarnintine transport into mitochondria via diffusion (ACRNtm)
   o acetylcarnitine c9h17no4 [cytosol] → o acetylcarnitine c9h17no4 [mitochondrion]
   Genes: Slc25a20

12. Mitochondrial Carrier (Mc) Tcdb:2.A.29.8.3 (r2433)
   o acetylcarnitine c9h17no4 [cytosol] + l-carnitine [mitochondrion] ⇌ o acetylcarnitine c9h17no4 [mitochondrion] + l-carnitine [cytosol]
   Genes: Slc25a20

13. HMR 2603 (HMR_2603)
   l-carnitine [cytosol] + Lauroylcarnitine [mitochondrion] ⇌ l-carnitine [mitochondrion] + Lauroylcarnitine [cytosol]
   Genes: Slc25a20

14. L-carnitine transport out of mitochondria via diffusion (CRNtim)
   l-carnitine [mitochondrion] → l-carnitine [cytosol]
   Genes: Slc25a20

15. HMR_2606
   l-carnitine [cytosol] + tridecanoylcarnitine [mitochondrion] ⇌ l-carnitine [mitochondrion] + tridecanoylcarnitine [cytosol]
   Genes: Slc25a20

16. Carnitine O-Acetyltransferase (HMR_2604)
   coenzyme a + Lauroylcarnitine ⇌ l-carnitine + dodecanoyl-coa (n-c12:0coa)  (mitochondrion)
   Genes: Crat or Cpt2

17. Carnitine O-Acetyltransferase (HMR_2607)
   coenzyme a + tridecanoylcarnitine ⇌ l-carnitine + tridecanoyl coenzyme a  (mitochondrion)
   Genes: Crat or Cpt2

18. HMR 2609 (HMR_2609)
   l-carnitine [cytosol] + tetradecanoylcarnitine [mitochondrion] ⇌ l-carnitine [mitochondrion] + tetradecanoylcarnitine [cytosol]
   Genes: Slc25a20

19. Carnitine O-Acetyltransferase (HMR_2613)
   2 proton + l-carnitine + 9e-tetradecenoyl coenzyme a ⇌ coenzyme a + tetradecanoylcarnitine  (mitochondrion)
   Genes: Crat or Cpt2

20. HMR_2616
   l-carnitine [cytosol] + tetradecenoylcarnitine(7) [mitochondrion] ⇌ l-carnitine [mitochondrion] + tetradecenoylcarnitine(7) [cytosol]
   Genes: Slc25a20

21. Carnitine O-Acetyltransferase (HMR_2618)
   l-carnitine + cis-7-tetradecenoyl-CoA ⇌ coenzyme a + tetradecenoylcarnitine(7)  (mitochondrion)
   Genes: Crat or Cpt2

22. HMR 2621 (HMR_2621)
   l-carnitine [cytosol] + tetradecenoylcarnitine(9) [mitochondrion] ⇌ l-carnitine [mitochondrion] + tetradecenoylcarnitine(9) [cytosol]
   Genes: Slc25a20

23. Carnitine O-Acetyltransferase (HMR_2622)
   l-carnitine + (5Z)-tetradecenoyl-CoA(4-) ⇌ coenzyme a + tetradecenoylcarnitine(9)  (mitochondrion)
   Genes: Crat or Cpt2

24. HMR 2624 (HMR_2624)
   l-carnitine [cytosol] + pendtadenoyl carnitine [mitochondrion] ⇌ l-carnitine [mitochondrion] + pendtadenoyl carnitine [cytosol]
   Genes: Slc25a20

25. HMR 2634 (HMR_2634)
   l-carnitine [cytosol] + trans-hexadec-2-enoyl carnitine [mitochondrion] ⇌ l-carnitine [mitochondrion] + trans-hexadec-2-enoyl carnitine [cytosol]
   Genes: Slc25a20

26. Carnitine O-Acetyltransferase (HMR_2635)
   l-carnitine + 7z-hexadecenoyl coenzyme a ⇌ coenzyme a + trans-hexadec-2-enoyl carnitine  (mitochondrion)
   Genes: Crat or Cpt2

27. HMR 2644 (HMR_2644)
   l-carnitine [cytosol] + heptadecanoyl carnitine [mitochondrion] ⇌ l-carnitine [mitochondrion] + heptadecanoyl carnitine [cytosol]
   Genes: Slc25a20

28. HMR_2655
   l-carnitine [cytosol] + stearoylcarnitine [mitochondrion] ⇌ l-carnitine [mitochondrion] + stearoylcarnitine [cytosol]
   Genes: Slc25a20

29. Carnitine O-Acetyltransferase (HMR_2659)
   l-carnitine + 13z-octadecenoyl coenzyme a ⇌ coenzyme a + octadecenoyl carnitine  (mitochondrion)
   Genes: Crat or Cpt2

30. Mitochondrial Carrier (Mc) Tcdb:2.A.29.8.3 (r2436)
   l-carnitine [mitochondrion] + octadecenoyl carnitine [cytosol] ⇌ l-carnitine [cytosol] + octadecenoyl carnitine [mitochondrion]
   Genes: Slc25a20

31. HMR 2661 (HMR_2661)
   l-carnitine [cytosol] + Vaccenyl carnitine [mitochondrion] ⇌ l-carnitine [mitochondrion] + Vaccenyl carnitine [cytosol]
   Genes: Slc25a20

32. Carnitine O-Acetyltransferase (HMR_2662)
   coenzyme a + Vaccenyl carnitine ⇌ l-carnitine + cis-vaccenoyl CoA  (mitochondrion)
   Genes: Crat or Cpt2

33. HMR 2667 (HMR_2667)
   l-carnitine [mitochondrion] + elaidic carnitine [cytosol] ⇌ l-carnitine [cytosol] + elaidic carnitine [mitochondrion]
   Genes: Slc25a20

34. HMR 2670 (HMR_2670)
   l-carnitine [cytosol] + octadecenoylcarnitine(11) [mitochondrion] ⇌ l-carnitine [mitochondrion] + octadecenoylcarnitine(11) [cytosol]
   Genes: Slc25a20

35. Carnitine O-Acetyltransferase (HMR_2668)
   l-carnitine + 9e-octadecenoic acid ⇌ coenzyme a + elaidic carnitine  (mitochondrion)
   Genes: Crat or Cpt2

36. Carnitine O-Acetyltransferase (HMR_2671)
   l-carnitine + (7Z)-octadecenoyl-CoA ⇌ coenzyme a + octadecenoylcarnitine(11)  (mitochondrion)
   Genes: Crat or Cpt2

37. HMR 2673 (HMR_2673)
   l-carnitine [mitochondrion] + linoelaidyl carnitine [cytosol] ⇌ l-carnitine [cytosol] + linoelaidyl carnitine [mitochondrion]
   Genes: Slc25a20

38. HMR 2676 (HMR_2676)
   l-carnitine [cytosol] + nonadecanoylcarnitine [mitochondrion] ⇌ l-carnitine [mitochondrion] + nonadecanoylcarnitine [cytosol]
   Genes: Slc25a20

39. Carnitine O-Acetyltransferase (HMR_2677)
   coenzyme a + nonadecanoylcarnitine ⇌ l-carnitine + nonadecanoyl coenzyme a  (mitochondrion)
   Genes: Crat or Cpt2

40. HMR 2679 (HMR_2679)
   l-carnitine [cytosol] + arachidyl carnitine [mitochondrion] ⇌ l-carnitine [mitochondrion] + arachidyl carnitine [cytosol]
   Genes: Slc25a20

41. HMR 2682 (HMR_2682)
   l-carnitine [cytosol] + eicosenoylcarnitine(7) [mitochondrion] ⇌ l-carnitine [mitochondrion] + eicosenoylcarnitine(7) [cytosol]
   Genes: Slc25a20

42. Carnitine O-Acetyltransferase (HMR_2683)
   l-carnitine + 13z-eicosenoyl coenzyme a ⇌ coenzyme a + eicosenoylcarnitine(7)  (mitochondrion)
   Genes: Crat or Cpt2

43. HMR 2685 (HMR_2685)
   l-carnitine [cytosol] + eicosenoylcarnitine(9) [mitochondrion] ⇌ l-carnitine [mitochondrion] + eicosenoylcarnitine(9) [cytosol]
   Genes: Slc25a20

44. Carnitine O-Acetyltransferase (HMR_2686)
   l-carnitine + 11z-eicosenoyl coenzyme a ⇌ coenzyme a + eicosenoylcarnitine(9)  (mitochondrion)
   Genes: Crat or Cpt2

45. HMR 2688 (HMR_2688)
   l-carnitine [cytosol] + eicosenoylcarnitine(11) [mitochondrion] ⇌ l-carnitine [mitochondrion] + eicosenoylcarnitine(11) [cytosol]
   Genes: Slc25a20

46. Carnitine O-Acetyltransferase (HMR_2689)
   l-carnitine + 9z-eicosenoyl coenzyme a ⇌ coenzyme a + eicosenoylcarnitine(11)  (mitochondrion)
   Genes: Crat or Cpt2

47. HMR 2691 (HMR_2691)
   l-carnitine [mitochondrion] + 8z,11z-eicosadienoylcarnitine [cytosol] ⇌ l-carnitine [cytosol] + 8z,11z-eicosadienoylcarnitine [mitochondrion]
   Genes: Slc25a20

48. Carnitine O-Acetyltransferase (HMR_2692)
   l-carnitine + 8z,11z-eicosadienoyl coenzyme a ⇌ coenzyme a + 8z,11z-eicosadienoylcarnitine  (mitochondrion)
   Genes: Crat or Cpt2

49. HMR 2695 (HMR_2695)
   l-carnitine [mitochondrion] + 5z,8z,11z-eicosatrienoylcarnitine [cytosol] ⇌ l-carnitine [cytosol] + 5z,8z,11z-eicosatrienoylcarnitine [mitochondrion]
   Genes: Slc25a20

50. Carnitine O-Acetyltransferase (HMR_2697)
   l-carnitine + 5z,8z,11z-eicosatrienoyl coenzyme a ⇌ coenzyme a + 5z,8z,11z-eicosatrienoylcarnitine  (mitochondrion)
   Genes: Crat or Cpt2

51. HMR 2700 (HMR_2700)
   l-carnitine [cytosol] + heneicosanoylcarnitine [mitochondrion] ⇌ l-carnitine [mitochondrion] + heneicosanoylcarnitine [cytosol]
   Genes: Slc25a20

52. Carnitine O-Acetyltransferase (HMR_2701)
   coenzyme a + heneicosanoylcarnitine ⇌ l-carnitine + heneicosanoyl coenzyme a  (mitochondrion)
   Genes: Crat or Cpt2

53. HMR 2703 (HMR_2703)
   l-carnitine [cytosol] + docosanoylcarnitine [mitochondrion] ⇌ l-carnitine [mitochondrion] + docosanoylcarnitine [cytosol]
   Genes: Slc25a20

54. Carnitine O-Acetyltransferase (HMR_2704)
   coenzyme a + docosanoylcarnitine ⇌ l-carnitine + docosanoyl coenzyme a  (mitochondrion)
   Genes: Crat or Cpt2

55. HMR 2706 (HMR_2706)
   l-carnitine [cytosol] + docosenoylcarnitine [mitochondrion] ⇌ l-carnitine [mitochondrion] + docosenoylcarnitine [cytosol]
   Genes: Slc25a20

56. Carnitine O-Acetyltransferase (HMR_2707)
   l-carnitine + Docosenoyl-CoA ⇌ coenzyme a + docosenoylcarnitine  (mitochondrion)
   Genes: Crat or Cpt2

57. HMR 2709 (HMR_2709)
   l-carnitine [cytosol] + docosenoylcarnitine(11) [mitochondrion] ⇌ l-carnitine [mitochondrion] + docosenoylcarnitine(11) [cytosol]
   Genes: Slc25a20

58. Carnitine O-Acetyltransferase (HMR_2710)
   l-carnitine + 11z-docosenoyl coenzyme a ⇌ coenzyme a + docosenoylcarnitine(11)  (mitochondrion)
   Genes: Crat or Cpt2

59. HMR 2712 (HMR_2712)
   l-carnitine [cytosol] + octadecatrienoylcarnitine [mitochondrion] ⇌ l-carnitine [mitochondrion] + octadecatrienoylcarnitine [cytosol]
   Genes: Slc25a20

60. Carnitine O-Acetyltransferase (HMR_2713)
   coenzyme a + octadecatrienoylcarnitine ⇌ l-carnitine + (9Z,12Z,15Z-Octadecatrienoyl) coenzyme A  (mitochondrion)
   Genes: Crat or Cpt2

61. HMR 2715 (HMR_2715)
   l-carnitine [mitochondrion] + stearidonyl carnitine [cytosol] ⇌ l-carnitine [cytosol] + stearidonyl carnitine [mitochondrion]
   Genes: Slc25a20

62. HMR 2718 (HMR_2718)
   l-carnitine [mitochondrion] + eicosatetranoyl carnitine [cytosol] ⇌ l-carnitine [cytosol] + eicosatetranoyl carnitine [mitochondrion]
   Genes: Slc25a20

63. HMR 2722 (HMR_2722)
   l-carnitine [mitochondrion] + O-timnodonyl-L-carnitine [cytosol] ⇌ l-carnitine [cytosol] + O-timnodonyl-L-carnitine [mitochondrion]
   Genes: Slc25a20

64. HMR 2727 (HMR_2727)
   l-carnitine [mitochondrion] + clupanodonyl carnitine [cytosol] ⇌ l-carnitine [cytosol] + clupanodonyl carnitine [mitochondrion]
   Genes: Slc25a20

65. HMR 2731 (HMR_2731)
   l-carnitine [cytosol] + cervonyl carnitine [mitochondrion] ⇌ l-carnitine [mitochondrion] + cervonyl carnitine [cytosol]
   Genes: Slc25a20

66. HMR 2734 (HMR_2734)
   l-carnitine [mitochondrion] + 11z,14z,17z-eicosatrienoylcarnitine [cytosol] ⇌ l-carnitine [cytosol] + 11z,14z,17z-eicosatrienoylcarnitine [mitochondrion]
   Genes: Slc25a20

67. Carnitine O-Acetyltransferase (HMR_2735)
   l-carnitine + 11z,14z,17z-eicosatrienoyl coenzyme a ⇌ coenzyme a + 11z,14z,17z-eicosatrienoylcarnitine  (mitochondrion)
   Genes: Crat or Cpt2

68. HMR 2737 (HMR_2737)
   l-carnitine [mitochondrion] + 13z,16z,19z-docosatrienoylcarnitine [cytosol] ⇌ l-carnitine [cytosol] + 13z,16z,19z-docosatrienoylcarnitine [mitochondrion]
   Genes: Slc25a20

69. Carnitine O-Acetyltransferase (HMR_2738)
   l-carnitine + 13z,16z,19z-docosatrienoyl coenzyme a ⇌ coenzyme a + 13z,16z,19z-docosatrienoylcarnitine  (mitochondrion)
   Genes: Crat or Cpt2

70. HMR 2740 (HMR_2740)
   l-carnitine [mitochondrion] + 10z,13z,16z,19z-docosatetraenoylcarnitine [cytosol] ⇌ l-carnitine [cytosol] + 10z,13z,16z,19z-docosatetraenoylcarnitine [mitochondrion]
   Genes: Slc25a20

71. Carnitine O-Acetyltransferase (HMR_2741)
   l-carnitine + 10z,13z,16z,19z-docosatetraenoyl coenzyme a ⇌ coenzyme a + 10z,13z,16z,19z-docosatetraenoylcarnitine  (mitochondrion)
   Genes: Crat or Cpt2

72. HMR_2744
   l-carnitine [cytosol] + linoleyl carnitine [mitochondrion] ⇌ l-carnitine [mitochondrion] + linoleyl carnitine [cytosol]
   Genes: Slc25a20

73. HMR_2748
   l-carnitine [cytosol] + gamma-linolenyl carnitine [mitochondrion] ⇌ l-carnitine [mitochondrion] + gamma-linolenyl carnitine [cytosol]
   Genes: Slc25a20

74. HMR 2753 (HMR_2753)
   l-carnitine [cytosol] + O-dihomo-gamma-linolenyl-L-carnitine [mitochondrion] ⇌ l-carnitine [mitochondrion] + O-dihomo-gamma-linolenyl-L-carnitine [cytosol]
   Genes: Slc25a20

75. HMR 2757 (HMR_2757)
   l-carnitine [cytosol] + c20:4 carnitine [mitochondrion] ⇌ l-carnitine [mitochondrion] + c20:4 carnitine [cytosol]
   Genes: Slc25a20

76. HMR 2760 (HMR_2760)
   l-carnitine [cytosol] + Docosa-4,7,10,13,16-pentaenoyl carnitine [mitochondrion] ⇌ l-carnitine [mitochondrion] + Docosa-4,7,10,13,16-pentaenoyl carnitine [cytosol]
   Genes: Slc25a20

77. HMR 2764 (HMR_2764)
   l-carnitine [mitochondrion] + Docosa-4,7,10,13,16-pentaenoyl carnitine [cytosol] ⇌ l-carnitine [cytosol] + Docosa-4,7,10,13,16-pentaenoyl carnitine [mitochondrion]
   Genes: Slc25a20

78. HMR 2769 (HMR_2769)
   l-carnitine [cytosol] + 11z,14z-eicosadienoylcarnitine [mitochondrion] ⇌ l-carnitine [mitochondrion] + 11z,14z-eicosadienoylcarnitine [cytosol]
   Genes: Slc25a20

79. Carnitine O-Acetyltransferase (HMR_2770)
   l-carnitine + (11z,14z)-icosadienoyl coenzyme a ⇌ coenzyme a + 11z,14z-eicosadienoylcarnitine  (mitochondrion)
   Genes: Crat or Cpt2

80. HMR 2772 (HMR_2772)
   l-carnitine [mitochondrion] + 13z,16z-docosadienoylcarnitine [cytosol] ⇌ l-carnitine [cytosol] + 13z,16z-docosadienoylcarnitine [mitochondrion]
   Genes: Slc25a20

81. Carnitine O-Acetyltransferase (HMR_2773)
   l-carnitine + 13z,16z-docosadienoyl coenzyme a ⇌ coenzyme a + proton + 13z,16z-docosadienoylcarnitine  (mitochondrion)
   Genes: Crat or Cpt2

82. HMR 2775 (HMR_2775)
   l-carnitine [mitochondrion] + 10z,13z,16z-docosatrienoylcarnitine [cytosol] ⇌ l-carnitine [cytosol] + 10z,13z,16z-docosatrienoylcarnitine [mitochondrion]
   Genes: Slc25a20

83. Carnitine O-Acetyltransferase (HMR_2776)
   l-carnitine + 10z,13z,16z-docosatrienoyl coenzyme a ⇌ coenzyme a + 10z,13z,16z-docosatrienoylcarnitine  (mitochondrion)
   Genes: Crat or Cpt2

84. carnitine/acyl carnitine translocase, peroxisome (r1008)
   l-carnitine [cytosol] + c20:4 carnitine [peroxisome] → l-carnitine [peroxisome] + c20:4 carnitine [cytosol]

85. Mitochondrial Carrier (Mc) Tcdb:2.A.29.8.3 (r2434)
   l-carnitine [mitochondrion] + octanoyl carnitine [cytosol] ⇌ l-carnitine [cytosol] + octanoyl carnitine [mitochondrion]
   Genes: Slc25a20

86. Mitochondrial Carrier (Mc) Tcdb:2.A.29.8.3 (r2435)
   l-carnitine [mitochondrion] + L-Palmitoylcarnitine [cytosol] ⇌ l-carnitine [cytosol] + L-Palmitoylcarnitine [mitochondrion]
   Genes: Slc25a20

87. Mitochondrial Carrier (Mc) Tcdb:2.A.29.8.3 (r2437)
   l-carnitine [mitochondrion] + propionyl-carnitine [cytosol] ⇌ l-carnitine [cytosol] + propionyl-carnitine [mitochondrion]
   Genes: Slc25a20

88. Mitochondrial Carrier (Mc) Tcdb:2.A.29.8.3 (r2438)
   butyryl carnitine [cytosol] + l-carnitine [mitochondrion] ⇌ l-carnitine [cytosol] + butyryl carnitine [mitochondrion]
   Genes: Slc25a20

89. acetate mitochondrial transport via proton symport (ACt2m)
   proton [cytosol] + acetate [cytosol] ⇌ proton [mitochondrion] + acetate [mitochondrion]
   Genes: Slc16a1

90. adenosine facilated transport in mitochondria (ADNtm)
   adenosine [cytosol] ⇌ adenosine [mitochondrion]
   Genes: LOC100754792

91. aldosterone intracellular transport (ALDSTRNtm)
   aldstrn c [cytosol] ⇌ aldstrn c [mitochondrion]

92. S-Adenosyl-L-methionine reversible transport, mitochondrial (AMETt2m)
   s-adenosyl-l-methionine [cytosol] + s-adenosyl-l-homocysteine [mitochondrion] ⇌ s-adenosyl-l-homocysteine [cytosol] + s-adenosyl-l-methionine [mitochondrion]
   Genes: Slc25a26

93. L-asparagine transport, mitochondrial (ASNtm)
   l-asparagine [cytosol] → l-asparagine [mitochondrion]

94. BiGGEx08
   nicotinamide [mitochondrion] ⇌ nicotinamide [extracellular space]
   Genes: Abcc4 or Abcc5

95. Butyrate mitochondrial transport via proton symport, reversible (BUTt2m)
   proton [cytosol] + butyrate (n-c4:0) [cytosol] ⇌ proton [mitochondrion] + butyrate (n-c4:0) [mitochondrion]
   Genes: Slc16a1

96. Cob(II)alamine transport, mitochondrial (CBL2tm)
   cob ii alamin c62h88con13o14p [cytosol] → cob ii alamin c62h88con13o14p [mitochondrion]
   Genes: Mmaa

97. choline transport via diffusion (cytosol to mitochondria) (CHLtm)
   proton [mitochondrion] + choline c5h14no [cytosol] ⇌ proton [cytosol] + choline c5h14no [mitochondrion]
   Genes: Slc44a1

98. cholesterol intracellular transport (CHSTEROLt1)
   chsterol c [lysosome] ⇌ chsterol c [mitochondrion]
   Genes: Stard3

99. cholesterol intracellular transport (CHSTEROLt2)
   chsterol c [endoplasmic reticulum] ⇌ chsterol c [mitochondrion]
   Genes: Stard3

100. cholesterol intracellular transport (CHSTEROLt3)
   chsterol c [cytosol] ⇌ chsterol c [mitochondrion]
   Genes: Stard3

101. CTP diffusion in mitochondrion (CTPtm)
   ctp c9h12n3o14p3 [cytosol] ⇌ ctp c9h12n3o14p3 [mitochondrion]
   Genes: Slc25a36

102. Cyanide transport via diffusion (mitochondrial) (CYANtm)
   hydrogen cyanide [cytosol] ⇌ hydrogen cyanide [mitochondrion]

103. cytidine facilated transport in mitochondria (CYTDtm)
   cytidine [cytosol] ⇌ cytidine [mitochondrion]
   Genes: LOC100754792

104. diacylglycerol mitochondrion transport (DAG_Hstem)
   Diacylglycerol [cytosol] → Diacylglycerol [mitochondrion]
   Genes: LOC100765800 or LOC100766093

105. deoxycytidine facilated transport in mitochondria (DCYTtm)
   deoxycytidine [cytosol] ⇌ deoxycytidine [mitochondrion]
   Genes: LOC100754792

106. lipid, flip-flop intracellular transport (DECDPtm)
   all trans decaprenyl diphosphate [cytosol] ⇌ all trans decaprenyl diphosphate [mitochondrion]

107. deoyguanosine transport in mitochondria (DGSNtm)
   deoxyguanosine [cytosol] ⇌ deoxyguanosine [mitochondrion]

108. D-lactate transport, mitochondrial (D_LACtm)
   proton [cytosol] + (r)-lactate [cytosol] ⇌ proton [mitochondrion] + (r)-lactate [mitochondrion]
   Genes: Slc16a1

109. dATP transport via ADP antiport (DNDPt1m)
   adp c10h12n5o10p2 [mitochondrion] + datp c10h12n5o12p3 [cytosol] → adp c10h12n5o10p2 [cytosol] + datp c10h12n5o12p3 [mitochondrion]
   Genes: Slc25a19

110. dATP transport via ATP antiport (DNDPt2m)
   atp c10h12n5o13p3 [mitochondrion] + datp c10h12n5o12p3 [cytosol] → atp c10h12n5o13p3 [cytosol] + datp c10h12n5o12p3 [mitochondrion]
   Genes: Slc25a19

111. dUTP transport via ADP antiport (DNDPt42m)
   adp c10h12n5o10p2 [mitochondrion] + dutp c9h11n2o14p3 [cytosol] → adp c10h12n5o10p2 [cytosol] + dutp c9h11n2o14p3 [mitochondrion]
   Genes: Slc25a19

112. dUTP transport via ATP antiport (DNDPt43m)
   atp c10h12n5o13p3 [mitochondrion] + dutp c9h11n2o14p3 [cytosol] → atp c10h12n5o13p3 [cytosol] + dutp c9h11n2o14p3 [mitochondrion]
   Genes: Slc25a19

113. dTTP transport via ATP antiport (DNDPt44m)
   atp c10h12n5o13p3 [mitochondrion] + dttp c10h13n2o14p3 [cytosol] → atp c10h12n5o13p3 [cytosol] + dttp c10h13n2o14p3 [mitochondrion]
   Genes: Slc25a19

114. dTTP transport via ADP antiport (DNDPt45m)
   adp c10h12n5o10p2 [mitochondrion] + dttp c10h13n2o14p3 [cytosol] → adp c10h12n5o10p2 [cytosol] + dttp c10h13n2o14p3 [mitochondrion]
   Genes: Slc25a19

115. dCTP transport via ADP antiport (DNDPt55m)
   adp c10h12n5o10p2 [mitochondrion] + dctp c9h12n3o13p3 [cytosol] → adp c10h12n5o10p2 [cytosol] + dctp c9h12n3o13p3 [mitochondrion]
   Genes: Slc25a19

116. dCTP transport via ATP antiport (DNDPt56m)
   atp c10h12n5o13p3 [mitochondrion] + dctp c9h12n3o13p3 [cytosol] → atp c10h12n5o13p3 [cytosol] + dctp c9h12n3o13p3 [mitochondrion]
   Genes: Slc25a19

117. dGTP transport via ATP antiport (DNDPt57m)
   atp c10h12n5o13p3 [mitochondrion] + dgtp c10h12n5o13p3 [cytosol] → atp c10h12n5o13p3 [cytosol] + dgtp c10h12n5o13p3 [mitochondrion]
   Genes: Slc25a19

118. dGTP transport via ADP antiport (DNDPt58m)
   adp c10h12n5o10p2 [mitochondrion] + dgtp c10h12n5o13p3 [cytosol] → adp c10h12n5o10p2 [cytosol] + dgtp c10h12n5o13p3 [mitochondrion]
   Genes: Slc25a19

119. iron (II) transport (FE2tm)
   proton [cytosol] + iron (fe2+) [cytosol] → proton [mitochondrion] + iron (fe2+) [mitochondrion]
   Genes: Slc25a37 or Slc25a28

120. formate mitochondrial transport (FORt2m)
   formate [mitochondrion] ⇌ formate [cytosol]

121. Fumarate:sulfite antiport, mitochondrial (FUMSO3tm)
   fumarate [cytosol] + sulfite [mitochondrion] ⇌ sulfite [cytosol] + fumarate [mitochondrion]
   Genes: Slc25a10

122. Fumarate:sulfate antiport, mitochondrial (FUMSO4tm)
   fumarate [cytosol] + sulfate [mitochondrion] ⇌ sulfate [cytosol] + fumarate [mitochondrion]
   Genes: Slc25a10

123. fumarate transport, mitochondrial (FUMtm)
   fumarate [cytosol] + phosphate [mitochondrion] ⇌ phosphate [cytosol] + fumarate [mitochondrion]
   Genes: Slc25a10

124. Fumarate:thiosulfate antiport, mitochondrial (FUMTSULtm)
   fumarate [cytosol] + thiosulfate [mitochondrion] ⇌ fumarate [mitochondrion] + thiosulfate [cytosol]
   Genes: Slc25a10

125. Dicarboxylate/tricarboxylate carrier (fum:succ), mitochondrial (r0821)
   fumarate [cytosol] + succinate [mitochondrion] ⇌ succinate [cytosol] + fumarate [mitochondrion]
   Genes: Slc25a10

126. Dicarboxylate/tricarboxylate carrier (fum:mal-L), mitochondrial (r0822)
   fumarate [cytosol] + (s)-malate(2-) [mitochondrion] ⇌ (s)-malate(2-) [cytosol] + fumarate [mitochondrion]
   Genes: Slc25a10

127. alpha-ketoglutarate/malate transporter (AKGMALtm)
   2-oxoglutarate [mitochondrion] + (s)-malate(2-) [cytosol] ⇌ 2-oxoglutarate [cytosol] + (s)-malate(2-) [mitochondrion]
   Genes: Slc25a11 or Slc25a10

128. Mitochondrial Carrier (MC) TCDB:2.A.29.7.2 (AKGACONtm)
   2-oxoglutarate [cytosol] + cis-aconitate [mitochondrion] ⇌ 2-oxoglutarate [mitochondrion] + cis-aconitate [cytosol]
   Genes: Slc25a1

129. Mitochondrial Carrier (MC) TCDB:2.A.29.7.2 (CITACONtm)
   cis-aconitate [cytosol] + citrate [mitochondrion] ⇌ citrate [cytosol] + cis-aconitate [mitochondrion]
   Genes: Slc25a1

130. Mitochondrial Carrier (MC) TCDB:2.A.29.7.2 (ICITACONtm)
   cis-aconitate [cytosol] + isocitrate [mitochondrion] ⇌ cis-aconitate [mitochondrion] + isocitrate [cytosol]
   Genes: Slc25a1

131. Mitochondrial Carrier (MC) TCDB:2.A.29.7.2 (MALACONtm)
   cis-aconitate [mitochondrion] + (s)-malate(2-) [cytosol] ⇌ cis-aconitate [cytosol] + (s)-malate(2-) [mitochondrion]
   Genes: Slc25a1

132. Mitochondrial Carrier (MC) TCDB:2.A.29.7.2 (OXAACONtm)
   cis-aconitate [mitochondrion] + oxalate [cytosol] ⇌ cis-aconitate [cytosol] + oxalate [mitochondrion]
   Genes: Slc25a1

133. Mitochondrial Carrier (MC) TCDB:2.A.29.7.2 (PEPACONtm)
   cis-aconitate [mitochondrion] + phosphoenolpyruvate [cytosol] ⇌ cis-aconitate [cytosol] + phosphoenolpyruvate [mitochondrion]
   Genes: Slc25a1

134. Mitochondrial Carrier (MC) TCDB:2.A.29.7.2 (SUCCACONtm)
   succinate [cytosol] + cis-aconitate [mitochondrion] ⇌ succinate [mitochondrion] + cis-aconitate [cytosol]
   Genes: Slc25a1

135. succinate transport, mitochondrial (SUCCt2m)
   succinate [cytosol] + phosphate [mitochondrion] ⇌ phosphate [cytosol] + succinate [mitochondrion]
   Genes: Slc25a10

136. Dicarboxylate/tricarboxylate carrier (akg:succ), mitochondrial (r0819)
   2-oxoglutarate [cytosol] + succinate [mitochondrion] ⇌ 2-oxoglutarate [mitochondrion] + succinate [cytosol]
   Genes: Slc25a10

137. Transport of Glutarate, Mitochondrial (GLUTAROAT3tm)
   2-oxoglutarate [mitochondrion] + glutarate [cytosol] ⇌ 2-oxoglutarate [cytosol] + glutarate [mitochondrion]
   Genes: Slc22a8

138. Mitochondrial Carrier (MC) TCDB:2.A.29.7.2 (r2373)
   2-oxoglutarate [cytosol] + citrate [mitochondrion] ⇌ 2-oxoglutarate [mitochondrion] + citrate [cytosol]
   Genes: Slc25a1

139. Mitochondrial Carrier (MC) TCDB:2.A.29.7.2 (r2377)
   2-oxoglutarate [cytosol] + cis-aconitate(3-); (1z)-prop-1-ene-1,2,3-tricarboxylat [mitochondrion] ⇌ 2-oxoglutarate [mitochondrion] + cis-aconitate(3-); (1z)-prop-1-ene-1,2,3-tricarboxylat [cytosol]
   Genes: Slc25a1

140. Mitochondrial Carrier (MC) TCDB:2.A.29.7.2 (r2371)
   citrate [mitochondrion] + cis-aconitate(3-); (1z)-prop-1-ene-1,2,3-tricarboxylat [cytosol] ⇌ citrate [cytosol] + cis-aconitate(3-); (1z)-prop-1-ene-1,2,3-tricarboxylat [mitochondrion]
   Genes: Slc25a1

141. Mitochondrial Carrier (MC) TCDB:2.A.29.7.2 (r2378)
   succinate [cytosol] + cis-aconitate(3-); (1z)-prop-1-ene-1,2,3-tricarboxylat [mitochondrion] ⇌ succinate [mitochondrion] + cis-aconitate(3-); (1z)-prop-1-ene-1,2,3-tricarboxylat [cytosol]
   Genes: Slc25a1

142. Mitochondrial Carrier (MC) TCDB:2.A.29.7.2 (r2379)
   (s)-malate(2-) [cytosol] + cis-aconitate(3-); (1z)-prop-1-ene-1,2,3-tricarboxylat [mitochondrion] ⇌ (s)-malate(2-) [mitochondrion] + cis-aconitate(3-); (1z)-prop-1-ene-1,2,3-tricarboxylat [cytosol]
   Genes: Slc25a1

143. Mitochondrial Carrier (MC) TCDB:2.A.29.7.2 (r2380)
   oxalate [cytosol] + cis-aconitate(3-); (1z)-prop-1-ene-1,2,3-tricarboxylat [mitochondrion] ⇌ oxalate [mitochondrion] + cis-aconitate(3-); (1z)-prop-1-ene-1,2,3-tricarboxylat [cytosol]
   Genes: Slc25a1

144. Mitochondrial Carrier (MC) TCDB:2.A.29.7.2 (r2389)
   proton [cytosol] + 2-oxoglutarate [mitochondrion] + cis-aconitate(3-); (1z)-prop-1-ene-1,2,3-tricarboxylat [cytosol] → proton [mitochondrion] + 2-oxoglutarate [cytosol] + cis-aconitate(3-); (1z)-prop-1-ene-1,2,3-tricarboxylat [mitochondrion]
   Genes: Slc25a1

145. Mitochondrial Carrier (MC) TCDB:2.A.29.7.2 (r2394)
   phosphoenolpyruvate [cytosol] + cis-aconitate(3-); (1z)-prop-1-ene-1,2,3-tricarboxylat [mitochondrion] ⇌ phosphoenolpyruvate [mitochondrion] + cis-aconitate(3-); (1z)-prop-1-ene-1,2,3-tricarboxylat [cytosol]
   Genes: Slc25a1

146. Mitochondrial Carrier (MC) TCDB:2.A.29.7.2 (r2390)
   proton [cytosol] + succinate [mitochondrion] + cis-aconitate(3-); (1z)-prop-1-ene-1,2,3-tricarboxylat [cytosol] → proton [mitochondrion] + succinate [cytosol] + cis-aconitate(3-); (1z)-prop-1-ene-1,2,3-tricarboxylat [mitochondrion]
   Genes: Slc25a1

147. Mitochondrial Carrier (MC) TCDB:2.A.29.2.2 (r0829)
   succinate [cytosol] + sulfate [mitochondrion] ⇌ succinate [mitochondrion] + sulfate [cytosol]
   Genes: Slc25a10

148. Malate:sulfate antiport, mitochondrial (MALSO4tm)
   sulfate [mitochondrion] + (s)-malate(2-) [cytosol] ⇌ sulfate [cytosol] + (s)-malate(2-) [mitochondrion]
   Genes: Slc25a10

149. citrate transport, mitochondrial (CITtam)
   citrate [cytosol] + (s)-malate(2-) [mitochondrion] ⇌ citrate [mitochondrion] + (s)-malate(2-) [cytosol]
   Genes: Slc25a1

150. citrate transport, mitochondrial (CITtbm)
   citrate [cytosol] + phosphoenolpyruvate [mitochondrion] ⇌ citrate [mitochondrion] + phosphoenolpyruvate [cytosol]
   Genes: Slc25a1

151. Citrate/succinate carrier, mitochondrial (r0915)
   succinate [mitochondrion] + citrate [cytosol] ⇌ succinate [cytosol] + citrate [mitochondrion]
   Genes: Slc25a1

152. Isocitrate/citrate carrier, mitochondrial (r0917)
   citrate [cytosol] + isocitrate [mitochondrion] ⇌ citrate [mitochondrion] + isocitrate [cytosol]
   Genes: Slc25a1

153. Mitochondrial Carrier (MC) TCDB:2.A.29.7.2 (r2374)
   citrate [mitochondrion] + oxalate [cytosol] ⇌ citrate [cytosol] + oxalate [mitochondrion]
   Genes: Slc25a1

154. HMR 4964 (HMR_4964)
   proton [cytosol] + citrate [cytosol] + (s)-malate(2-) [mitochondrion] → proton [mitochondrion] + citrate [mitochondrion] + (s)-malate(2-) [cytosol]
   Genes: Slc25a1

155. Malate:sulfite antiport, mitochondrial (MALSO3tm)
   sulfite [mitochondrion] + (s)-malate(2-) [cytosol] ⇌ sulfite [cytosol] + (s)-malate(2-) [mitochondrion]
   Genes: Slc25a10

156. malate transport, mitochondrial (MALtm)
   phosphate [mitochondrion] + (s)-malate(2-) [cytosol] ⇌ phosphate [cytosol] + (s)-malate(2-) [mitochondrion]
   Genes: Slc25a10

157. Malate:thiosulfate antiport, mitochondrial (MALTSULtm)
   thiosulfate [mitochondrion] + (s)-malate(2-) [cytosol] ⇌ (s)-malate(2-) [mitochondrion] + thiosulfate [cytosol]
   Genes: Slc25a10

158. Isocitrate/malate carrier, mitochondrial (r0913)
   isocitrate [mitochondrion] + (s)-malate(2-) [cytosol] ⇌ isocitrate [cytosol] + (s)-malate(2-) [mitochondrion]
   Genes: Slc25a1

159. Mitochondrial Carrier (MC) TCDB:2.A.29.7.2 (r2375)
   succinate [cytosol] + isocitrate [mitochondrion] ⇌ succinate [mitochondrion] + isocitrate [cytosol]
   Genes: Slc25a1